KBase model GCF_000240165.1: Lipopolysaccharide biosynthesis
Organism: Streptantibioticus cattleyicolor NRRL 8057 = DSM 46488
16 reactions and 1 gene.
The model file names no subsystems; reactions are grouped by the subsystem or pathway that their identifiers have in BiGG, VMH, KEGG or MetaCyc, so a group may be only a fragment of its pathway.

- Sedoheptulose7-phosphate -> D-Glycero-D-manno-heptose7-phosphate in the cytosol. D-glycero-beta-D-manno-heptose-7-phosphate aldose-ketose-isomerase (EC 5.3.1.28), no gene assigned.
- ATP + D-Glycero-D-manno-heptose7-phosphate -> ADP + H+ + D-Glycero-D-manno-heptose1-7-bisphosphate in the cytosol. ATP:D-glycero-beta-D-manno-heptose 7-phosphate 1-phosphotransferase (EC 2.7.1.167), no gene assigned.
- H2O + D-Glycero-D-manno-heptose1-7-bisphosphate -> Phosphate + D-Glycero-D-manno-heptose1-phosphate in the cytosol. D-glycero-beta-D-manno-heptose 1,7-bisphosphate 7-phosphohydrolase (EC 3.1.3.82), encoded by SCATT_RS24295.
- ATP + D-Glycero-D-manno-heptose1-phosphate -> PPi + ADP-D-glycero-D-manno-heptose in the cytosol. ATP:D-glycero-beta-D-manno-heptose 1-phosphate adenylyltransferase (EC 2.7.7.70), no gene assigned.
- ADP-D-glycero-D-manno-heptose -> ADP-L-glycero-D-manno-heptose in the cytosol. ADP-D-glycero-D-manno-heptose 6-epimerase (EC 5.1.3.20), no gene assigned.
- UDP-N-acetylglucosamine + H+ + HMA -> UDP-3-O-(beta-hydroxymyristoyl)-N-acetylglucosamine + ACP in the cytosol. (R)-3-Hydroxytetradecanoly-[acyl-carrier-protein]:UDP-N-acetyl-glucosamine 3-O-(3-hydroxytetradecanoyl)transferase (EC 2.3.1.129), no gene assigned.
- H2O + UDP-3-O-(beta-hydroxymyristoyl)-N-acetylglucosamine -> Acetate + UDP-3-O-(beta-hydroxymyristoyl)-D-glucosamine in the cytosol. UDP-3-O-[(3R)-3-hydroxymyristoyl]-N-acetylglucosamine amidohydrolase (EC 3.5.1.108), no gene assigned.
- UDP-3-O-(beta-hydroxymyristoyl)-D-glucosamine + HMA -> UDP-2,3-bis(3-hydroxytetradecanoyl)glucosamine + ACP in the cytosol. (3R)-3-hydroxymyristoyl-[acyl-carrier protein]:UDP-3-O-[(3R)-3-hydroxymyristoyl]-alpha-D-glucosamine N-acetyltransferase (EC 2.3.1.191), no gene assigned.
- UDP-2,3-bis(3-hydroxytetradecanoyl)glucosamine + Lipid X -> UDP + Lipid A disaccharide in the cytosol. UDP-2,3-bis(3-hydroxytetradecanoyl)glucosamine:2,3-bis-(3-hydroxytetradecanoyl)-alpha-D-glucosaminyl-1-phosphate 2,3-bis(3-hydroxytetradecanoyl)-glucosaminyltransferase (EC 2.4.1.182), no gene assigned.
- ATP + Lipid A disaccharide -> ADP + H+ + Lipid IV(A) in the cytosol. ATP:2,3,2',3'-tetrakis(3-hydroxytetradecanoyl)-D-glucosaminyl-beta-D-1,6-glucosaminyl-alpha-phosphate 4-O'-phosphotransferase (EC 2.7.1.130), no gene assigned.
- CMP-KDO + Lipid IV(A) -> CMP + H+ + KDO-lipid IV(A) in the cytosol. CMP-3-deoxy-D-manno-oct-2-ulosonate:lipid IVA 3-deoxy-D-manno-oct-2-ulosonate transferase (EC 2.4.99.12), no gene assigned.
- CMP-KDO + KDO-lipid IV(A) -> CMP + H+ + kdo2-lipid iva in the cytosol. CMP-3-deoxy-D-manno-oct-2-ulosonate:(KDO)-lipid IVA 3-deoxy-D-manno-oct-2-ulosonate transferase (EC 2.4.99.13), no gene assigned.
- kdo2-lipid iva + Dodecanoyl-ACP -> Lauroyl-KDO2-lipid IV(A) + ACP in the cytosol. Endotoxin Synthesis (lauroyl transferase) (EC 2.3.1.-, 2.3.1.241), no gene assigned.
- Lauroyl-KDO2-lipid IV(A) + Myristoyl-ACP -> kdo2-lipid a + ACP in the cytosol. Endotoxin Synthesis (myristoyl transferase) (EC 2.3.1.-), no gene assigned.
- H2O + UDP-2,3-bis(3-hydroxytetradecanoyl)glucosamine -> 2 H+ + UMP + Lipid X in the cytosol. UDP-2,3-bis[(3R)-3-hydroxymyristoyl]-alpha-D-glucosamine 2,3-bis[(3R)-3-hydroxymyristoyl]-beta-D-glucosaminyl 1-phosphate phosphohydrolase (EC 3.6.1.54), no gene assigned.
- CTP + KDO -> PPi + H+ + CMP-KDO in the cytosol. CTP:3-deoxy-D-manno-octulosonate cytidylyltransferase (EC 2.7.7.38), no gene assigned.